Tryptophan metabolism in Pseudomonas aeruginosa
Subsystem of Pseudomonas_aeruginosa_W91453_SEED_model (liaochen1988/Source_code_for_Pseudomonas_Metabolomics_Paper), a genome-scale metabolic model of Pseudomonas aeruginosa. It holds 10 reactions and 9 genes.
The model file names no subsystems; reactions are grouped by the subsystem or pathway that their identifiers have in BiGG, VMH, KEGG or MetaCyc, so a group may be only a fragment of its pathway.

1. 5-Hydroxykynurenamine decarboxy-lyase, EC 4.1.1.28
   CO2 + 5-Hydroxykynurenamine ⇌ H+ + 5-Hydroxykynurenine  (cytosol_0)
   Genes: fig|287.6639.peg.1425

2. 3-Hydroxy-L-kynurenine hydrolase, EC 3.7.1.3
   H2O + 3-Hydroxy-L-kynurenine → L-Alanine + H+ + 3-Hydroxyanthranilate  (cytosol_0)
   Genes: fig|287.6639.peg.3589

3. L-Tryptophan decarboxy-lyase, EC 4.1.1.105, 4.1.1.28
   L-Tryptophan + H+ → CO2 + Tryptamine  (cytosol_0)
   Genes: fig|287.6639.peg.1425

4. rxn03366, EC 1.2.1.-
   H2O + NADP + 5-(2'-Formylethyl)-4,6-dihydroxypicolinate ⇌ NADPH + 2 H+ + 5-(2'-Carboxyethyl)-4,6-dihydroxypicolinate  (cytosol_0)
   Genes: fig|287.6639.peg.1989

5. rxn03365, EC 1.2.1.-
   H2O + NAD + 5-(2'-Formylethyl)-4,6-dihydroxypicolinate ⇌ NADH + 2 H+ + 5-(2'-Carboxyethyl)-4,6-dihydroxypicolinate  (cytosol_0)
   Genes: fig|287.6639.peg.1989

6. 2 oxoadipate dehydrogenase complex, EC 1.2.4.2, 1.8.1.4, 2.3.1.61
   NAD + CoA + H+ + 2-Oxoadipate ⇌ NADH + CO2 + Glutaryl-CoA  (cytosol_0)
   Genes: fig|287.6639.peg.6538

7. 5-Hydroxy-L-tryptophan decarboxy-lyase, EC 4.1.1.28
   H+ + 5-Hydroxy-L-tryptophan ⇌ CO2 + Serotonin  (cytosol_0)
   Genes: fig|287.6639.peg.1425

8. Indole-3-acetamide amidohydrolase, EC 3.5.1.4
   H2O + Indole-3-acetamide → NH3 + Indoleacetate  (cytosol_0)
   Genes: fig|287.6639.peg.1305 or fig|287.6639.peg.1514 or fig|287.6639.peg.1734

9. L-tryptophan:oxygen 2,3-oxidoreductase (decyclizing), EC 1.13.11.11, 1.13.11.52
   O2 + L-Tryptophan → N-Formylkynurenine  (cytosol_0)
   Genes: fig|287.6639.peg.2992 or fig|287.6639.peg.2992

10. N-Formyl-L-kynurenine amidohydrolase, EC 3.5.1.9
   H2O + N-Formylkynurenine ⇌ Formate + H+ + L-Kynurenine  (cytosol_0)
   Genes: fig|287.6639.peg.3588

Genes: fig|287.6639.peg.1425, fig|287.6639.peg.3589, fig|287.6639.peg.1989, fig|287.6639.peg.6538, fig|287.6639.peg.3588, fig|287.6639.peg.1305, fig|287.6639.peg.1514, fig|287.6639.peg.1734, fig|287.6639.peg.2992